Nitrogen metabolism in Escherichia coli (genome 562.28149)
Subsystem of BiGGr 562_28149, a genome-scale metabolic model of Escherichia coli (genome 562.28149). It holds 14 reactions and 10 genes.
The model file names no subsystems; reactions are grouped by the subsystem or pathway that their identifiers have in BiGG, VMH, KEGG or MetaCyc, so a group may be only a fragment of its pathway.

reaction | equation | compartment | EC | gene rule | PMID
HCO3 equilibration reaction | CO2 + H2O ⇌ hydron + hydrogencarbonate | cytosol | - | NDOHLCFO_02235 or NDOHLCFO_02541 | -
Cyanate aminohydrolase | cyanate + 3 hydron + hydrogencarbonate → 2 CO2 + ammonium | cytosol | 4.2.1.104 | NDOHLCFO_02542 | -
Ureidoglycolate hydrolase | H2O + 2 hydron + (-)-ureidoglycolate → CO2 + glyoxylate + 2 ammonium | cytosol | 3.5.1.116, 3.5.3.19 | NDOHLCFO_02697 | -
Carbamate kinase | ATP(4-) + CO2 + ammonium ⇌ ADP(3-) + carbamoyl phosphate(2-) + 2 hydron | cytosol | 2.7.2.2 | NDOHLCFO_02706 | -
NADH:flavorubredoxin oxidoreductase | hydron + NADH(2-) + 2 nitric oxide → H2O + dinitrogen oxide + NAD(1-) | cytosol | 1.7.1.14 | NDOHLCFO_00309 and NDOHLCFO_00308 | -
Allantoate amidinohydrolase | allantoate + H2O + 2 hydron → CO2 + ammonium + (S)-2-ureidoglycine zwitterion | cytosol | - | GAP | -
ureidoglycine aminohydrolase | H2O + (S)-2-ureidoglycine zwitterion → ammonium + (-)-ureidoglycolate | cytosol | - | GAP | -
nitric oxide dioxygenase | NADPH(4-) + 2 nitric oxide + 2 dioxygen → hydron + NADP(3-) + 2 nitrate | cytosol | 1.14.12.17 | NDOHLCFO_00175 | -
nitric oxide dioxygenase | NADH(2-) + 2 nitric oxide + 2 dioxygen → hydron + NAD(1-) + 2 nitrate | cytosol | 1.14.12.17 | NDOHLCFO_00175 | -
4-(2-Aminoethyl)-1,2-benzenediol:oxygen oxidoreductase(deaminating)(flavin-containing) | dopaminium(1+) + H2O + dioxygen → 3,4-dihydroxyphenylacetaldehyde + hydrogen peroxide + ammonium | periplasm | 1.4.3.21, 1.4.3.4, 1.4.9.2 | NDOHLCFO_03993 | -
Tyramine:oxygen oxidoreductase(deaminating)(flavin-containing) (periplasm) | H2O + dioxygen + tyraminium → (4-hydroxyphenyl)acetaldehyde + hydrogen peroxide + ammonium | periplasm | 1.4.3.21, 1.4.3.22, 1.4.3.4 | NDOHLCFO_03993 | -
Phenethylamine oxidase | H2O + dioxygen + 2-phenylethanaminium → hydrogen peroxide + ammonium + phenylacetaldehyde | periplasm | 1.4.3.21, 1.4.3.22, 1.4.3.4 | NDOHLCFO_03993 | -
oxamate transcarbamoylase | oxalurate + phosphate → carbamoyl phosphate(2-) + oxamate | cytosol | 2.1.3.5 | - | -
allantoinase | 1-(5-hydroxy-2-oxo-2,3-dihydroimidazol-4-yl)urea + H2O → allantoate + hydron | cytosol | 3.5.2.5 | GAP | -

Genes: NDOHLCFO_02235, NDOHLCFO_02541, NDOHLCFO_02542, NDOHLCFO_02697, NDOHLCFO_02706, NDOHLCFO_00175, NDOHLCFO_00309, NDOHLCFO_00308, NDOHLCFO_03993, GAP